cleanWorkspace (franciscozorrilla/Chalmers-iGEM2018): Vitamin B6 metabolism
Organism: an organism or community that the file does not name
11 reactions.

1. HMR_4064, EC 3.1.3.74
   H2O + pyridoxal-phosphate -> phosphate + pyridoxal  (system)

2. HMR_4065, EC 2.7.1.35
   ATP + pyridoxal -> ADP + pyridoxal-phosphate  (system)

3. HMR_4071, EC 1.1.3.12, 1.4.3.5
   H2O2 + pyridoxal <-> oxygen + pyridoxine  (system)

4. HMR_4066, EC 2.7.1.35
   ATP + pyridoxine -> ADP + pyridoxine-phosphate  (system)

5. HMR_4067, EC 1.4.3.5
   oxygen + pyridoxine-phosphate -> H2O2 + pyridoxal-phosphate  (system)

6. HMR_8725, EC 3.1.3.74
   H2O + pyridoxine-phosphate -> phosphate + pyridoxine  (system)

7. HMR_8102, EC 1.2.3.1
   H2O + oxygen + pyridoxal -> 4-pyridoxate + H2O2  (system)

8. HMR_4068, EC 2.7.1.35
   ATP + pyridoxamine -> ADP + pyridoxamine-phosphate  (system)

9. HMR_4069, EC 1.4.3.5
   H2O + oxygen + pyridoxamine-phosphate -> H2O2 + ammonium + pyridoxal-phosphate  (system)

10. HMR_8724, EC 3.1.3.74
   H2O + pyridoxamine-phosphate -> phosphate + pyridoxamine  (system)

11. HMR_4070, EC 1.4.3.5
   H2O + oxygen + pyridoxamine -> H2O2 + ammonium + pyridoxal  (system)